# Sulfur cycle - Deinococcus sp. AJ005
KEGG pathway dein01320
Organism: Deinococcus sp. AJ005 (Prokaryotes > Bacteria > Deinococcota > Deinococcus)
The steps and any description are KEGG's general ones. This genome's genes are matched to them by orthology.
Class: Pathway map

[Assimilatory sulfate reduction, sulfate => H2S (module M00176, complete in this genome)]
1. Sulfate => Adenylyl sulfate. ATP + Sulfate <=> Diphosphate + Adenylyl sulfate (R00529, EC 2.7.7.4). Catalysed by sulfate adenylyltransferase: sat (DAAJ005_15465).
2. Adenylyl sulfate => 3'-Phosphoadenylyl sulfate. ATP + Adenylyl sulfate <=> ADP + 3'-Phosphoadenylyl sulfate (R00509, EC 2.7.1.25). Catalysed by adenylylsulfate kinase: cysC (DAAJ005_15455).
3. 3'-Phosphoadenylyl sulfate => Sulfite. Thioredoxin + 3'-Phosphoadenylyl sulfate <=> Thioredoxin disulfide + Sulfite + Adenosine 3',5'-bisphosphate (R02021, EC 1.8.4.8). Catalysed by phosphoadenosine phosphosulfate reductase: DAAJ005_15460.
4. Sulfite => Hydrogen sulfide. Hydrogen sulfide + 6 Oxidized ferredoxin + 3 H2O <=> Sulfite + 6 Reduced ferredoxin + 6 H+ (R00859, EC 1.8.7.1). Catalysed by sulfite reductase (ferredoxin): DAAJ005_15450.

[Further reactions]
Hydrogen sulfide => L-Cysteine. O-Acetyl-L-serine + Hydrogen sulfide <=> L-Cysteine + Acetate (R00897, EC 2.5.1.47). Catalysed by cysteine synthase: cysK (DAAJ005_17935).

[Other genes on the map]
DAAJ005_10240: DoxX family membrane protein [K16937; EC 1.8.5.2]

[Modules complete in this genome]
Assimilatory sulfate reduction, sulfate => H2S (M00176)
